One subsystem of Path2Models BMID000000140534, a genome-scale metabolic model of Bacillus selenitireducens (strain ATCC 700615 / DSM 15326 / MLS10): 1 reaction and 1 gene.
The model assigns no subsystems; reactions are grouped by the KEGG pathway of their KEGG reaction, so a group may be only a fragment of its pathway. Arrows are two-way because the pipeline did not curate directions.

reaction | equation | compartment | EC | gene rule | PMID
Linoleoyl-CoA,hydrogen-donor:oxygen oxidoreductase | 2 H2O + gamma-linolenate + an oxidized electron acceptor <-> AH2 + linoleate + dioxygen | intracellular | 1.14.19.-, 1.14.19.3 | MetaCyc_GHLG_3375_MONOMER | -

Subsystem: Linoleic acid metabolism